One subsystem of Lahtvee2016 - Automatically generated model for S. cerevisiae - osmo600_1 (BioModels MODEL1511100015), a genome-scale metabolic model of Saccharomyces cerevisiae: 5 reactions.

1. Aldose
   NADPH + D-xylose => NADP(+) + xylitol  (cytosol)

2. glutathione oxidoreductase
   oxidized glutathione + NADPH => 2 reduced glutathione + NADP(+)  (cytosol)

3. Model specific reaction, hydrolysis of acyl-CoA
   H2O + acyl CoAs => CoA + acyl acids  (cytosol)

4. Model-specific reaction, used to group lipid formation for biomass production (carbon limited)
   1.5e-05 zymosterol + 0.000125 ergosta-5,7,22,24(28)-tetraen-3beta-ol + 0.005603 ergosterol + 9.6e-05 episterol + 0.000114 fecosterol + 5.6e-05 4,4-dimethylzymosterol + 3.2e-05 lanosterol + 0.002884 phosphatidylcholines + 0.001531 1-phosphatidyl-1D-myo-inositols + 0.000812 ergosterol-ester + 0.000781 triglycerides + 0.000697 phosphatidylethanolamines + 0.000373 phosphatidylserine + 0.000206 acyl acids + 6.6e-05 inositol-mannose-P-inositol-P-D-ceramide + 0.000351 inositol-mannose-P-inositol-P-P-ceramide => lipids  (cytosol)

5. Biomass production, carbon limited
   0.003587 dAMP + 0.002432 dGMP + 0.051 AMP + 0.051 GMP + 0.003587 dTMP + 59.276 ATP + 0.028 L-tryptophan + 0.023371 alpha,alpha-trehalose + 0.32518 glycine + 0.35734 L-alanine + 0.04288 L-cysteine + 0.25371 L-serine + 0.17152 L-aspartate + 0.17152 L-asparagine + 0.19653 L-threonine + 0.268 L-glutamine + 0.25728 L-valine + 0.050027 L-methionine + 0.12864 L-proline + 0.268 L-glutamate + 0.17152 L-isoleucine + 0.25014 L-leucine + 0.23942 L-lysine + 0.13579 L-arginine + 0.075041 L-histidine + 0.11435 L-phenylalanine + 0.096481 L-tyrosine + 0.067 UMP + 0.002432 dCMP + 0.05 CMP + 0.02 sulfate + 1.1358 1,3-beta-D-glucan + 0.51852 glycogen + 0.82099 mannan + lipids => 59.276 ADP + 59.305 phosphate + biomass  (cytosol)

Subsystem: Other